Tyrosine metabolism in Moraxella catarrhalis RH4
Subsystem of AGORA 1.03 Moraxella catarrhalis RH4, a genome-scale metabolic model of Moraxella catarrhalis RH4. It holds 6 reactions and 5 genes.

- 3,4-Dihydroxymandelaldehyde + H+ + NADH ⇌ 3,4-Dihydroxyphenylethyleneglycol + NAD+ in the cytosol. 3, 4-Dihydroxyphenylethyleneglycol:NAD+ Oxidoreductase (EC 1.1.1.1), encoded by g.3162.peg.1637.
- L-Arogenate + NAD+ ⇌ CO2 + NADH + L-tyrosine in the cytosol. Arogenate dehydrogenase (NAD+), encoded by 749219.3.peg.889.
- 2-Oxoglutarate + L-tyrosine ⇌ 3-(4-hydroxyphenyl)pyruvate + L-glutamate(1-) in the cytosol. Tyrosine Transaminase (EC 2.6.1.1, 2.6.1.5, 2.6.1.57), encoded by 749219.3.peg.1730.
- 3-(4-hydroxyphenyl)pyruvate + O2 → CO2 + homogentisate in the cytosol. 4-Hydroxyphenylpyruvate:Oxygen Oxidoreductase (EC 1.13.11.27), encoded by g.3162.peg.367 or g.3162.peg.367.
- NAD+ + Prephenate → 3-(4-hydroxyphenyl)pyruvate + CO2 + NADH in the cytosol. prephenate dehydrogenase (EC 1.3.1.12), encoded by 749219.3.peg.889.
- NADP+ + Prephenate → 3-(4-hydroxyphenyl)pyruvate + CO2 + NADPH in the cytosol. PrephenateNADP+ oxidoreductase(decarboxylating) (EC 1.3.1.13), encoded by g.3162.peg.1521.